One subsystem of Lactobacillus rhamnosus strain Lrh30 (Tjmoutinho/Lactobacillus), a genome-scale metabolic model of Lacticaseibacillus rhamnosus: 3 reactions and 2 genes.
The model file names no subsystems; reactions are grouped by the subsystem or pathway that their identifiers have in BiGG, VMH, KEGG or MetaCyc, so a group may be only a fragment of its pathway.

1. ATP:riboflavin 5'-phosphotransferase, EC 2.7.1.26
   ATP + Riboflavin <-> ADP + FMN + H+  (cytosol)
   Genes: 47715_._156_._peg_._2257 and 47715_._156_._peg_._2257

2. ATP:FMN adenylyltransferase, EC 2.7.7.2
   ATP + FMN -> PPi + FAD  (cytosol)
   Genes: 47715_._156_._peg_._2257 and 47715_._156_._peg_._2257

3. 2,5-Diamino-6-hydroxy-4-(5-phosphoribosylamino)-pyrimidine 2-aminohydrolase, EC 3.5.4.26
   H2O + H+ + 2,5-Diamino-6-(5'-phosphoribosylamino)-4-pyrimidineone -> NH3 + 5-Amino-6--5-phosphoribosylaminouracil  (cytosol)
   Genes: 47715_._156_._peg_._2992

Genes: 47715_._156_._peg_._2257, 47715_._156_._peg_._2992

Subsystem: Riboflavin metabolism